MetaCyc:1,4-dihydroxy-2-naphthoate biosynthesis II (plants) in an organism or community that the file does not name
Subsystem of Model Exported from COBRA Toolbox (emilpaulitz/PCM), a genome-scale metabolic model of an organism or community that the file does not name. It holds 6 reactions.

1. 4-(2-carboxyphenyl)-4-oxobutanoyl-CoA dehydratase (cyclizing), EC 4.1.3.36
   2-Succinylbenzoyl-CoA => H2O, water + 1,4-Dihydroxy-2-naphthoyl-CoA  (chloroplast)
   Note: Evidence and GPR from Uniprot or BRENDA

2. 1,4-dihydroxy-2-naphthoyl-CoA hydrolase, EC 3.1.2.28
   H2O, water + 1,4-Dihydroxy-2-naphthoyl-CoA <=> CoA + 4 H+, proton + 1,4-Dihydroxy-2-naphthoate  (chloroplast)
   Genes: unknown gene

3. chorismate hydroxymutase, EC 5.4.4.2
   2 H+, proton + Chorismate <=> Isochorismate  (chloroplast)

4. 2-succinyl-5-enolpyruvyl-6-hydroxy-3-cyclohexene-1-carboxylate synthase, EC 2.2.1.9
   alpha-Ketoglutarate, 2-Oxoglutarate + 2 H+, proton + Isochorismate => CO2, carbon dioxide + 2-Succinyl-5-enolpyruvyl-6-hydroxy-3-cyclohexene-1-carboxylate  (chloroplast)
   Note: Imported from aragem model, gpr from Uniprot

5. 2-succinyl-6-hydroxy-2,4-cyclohexadiene-1-carboxylate synthase, EC 4.2.99.20
   2-Succinyl-5-enolpyruvyl-6-hydroxy-3-cyclohexene-1-carboxylate => Pyruvate + H+, proton + (1R,6R)-6-Hydroxy-2-succinylcyclohexa-2,4-diene-1-carboxylate  (chloroplast)
   Note: Imported from aragem model, gpr from Uniprot

6. (1R,6R)-6-hydroxy-2-succinylcyclohexa-2,4-diene-1-carboxylate hydrolyase (2-succinylbenzoate-forming), EC 4.2.1.113
   (1R,6R)-6-Hydroxy-2-succinylcyclohexa-2,4-diene-1-carboxylate => H2O, water + 2-Succinylbenzoate  (chloroplast)
   Note: Imported from aragem model, gpr from Uniprot